Rmarinus_578_model (steinng/rmarinus): Lipid Metabolism
Organism: an organism or community that the file does not name
114 reactions and 13 genes.

1. glycerol-3-phosphate acyltransferase (n-C14:0), EC 2.3.1.15
   Glycerol 3-phosphate + Myristoyl-ACP (n-C14:0ACP) -> 1-Myristoyl-sn-glycerol 3-phosphate (n-C14:0) + acyl carrier protein  (cytosol)
   Genes: peg.1283 [RMAR_RS06325] and peg.2836 [RMAR_RS14050]

2. 1-tetradecanoyl-sn-glycerol 3-phosphate O-acyltransferase (n-C14:0), EC 2.3.1.51
   1-Myristoyl-sn-glycerol 3-phosphate (n-C14:0) + Myristoyl-ACP (n-C14:0ACP) -> acyl carrier protein + 1,2-ditetradecanoyl-sn-glycerol 3-phosphate  (cytosol)
   Genes: peg.569 [RMAR_RS02845] or peg.1870 [RMAR_RS09210]

3. CDP-diacylglycerol synthetase (n-C14:0), EC 2.7.7.41
   CTP + H+ + 1,2-ditetradecanoyl-sn-glycerol 3-phosphate -> CDP-1,2-ditetradecanoylglycerol + Diphosphate  (cytosol)
   Genes: peg.967 [RMAR_RS04775]

4. Phosphatidylglycerol synthase (n-C14:0)
   CDP-1,2-ditetradecanoylglycerol + Glycerol 3-phosphate -> CMP + H+ + Phosphatidylglycerophosphate (ditetradecanoyl, n-C14:0)  (cytosol)
   Genes: peg.2395 [RMAR_RS11845] or peg.2203 [RMAR_RS10885]

5. phosphatidylglycerol phosphate phosphatase (n-C14:0)
   H2O + Phosphatidylglycerophosphate (ditetradecanoyl, n-C14:0) -> Phosphatidylglycerol (ditetradecanoyl, n-C14:0) + Phosphate  (cytosol)
   Genes: peg.2199 [RMAR_RS10865]
   Note: Homology protein from Salinibacter is associated with lipid metabolism and comes up when seached for phosphatidylglycerophosphatase in Salinibacter in NCBI

6. Cardiolipin synthase (n-C14:0), EC 2.7.8.-
   2 Phosphatidylglycerol (ditetradecanoyl, n-C14:0) -> Diphosphatidylglycerol (n-C14:0) + Glycerol  (cytosol)

7. glycerol kinase, EC 2.7.1.30
   ATP + Glycerol -> ADP + Glycerol 3-phosphate + H+  (cytosol)
   Genes: peg.696 [RMAR_RS03470] or peg.429 [RMAR_RS02185]
   Note: These two genes show good homology to glycerol kinase from Salinibacter Ruber (23% ident, -13 E-value)

8. glycerol-3-phosphate acyltransferase (n-C16:0), EC 2.3.1.15
   Glycerol 3-phosphate + Palmitoyl-ACP (n-C16:0ACP) -> 1-Palmitoyl-sn-glycerol 3-phosphate (n-C16:0) + acyl carrier protein  (cytosol)
   Genes: peg.1283 [RMAR_RS06325] and peg.2836 [RMAR_RS14050]

9. 1-hexadecanoyl-sn-glycerol 3-phosphate O-acyltransferase (n-C16:0), EC 2.3.1.51
   1-Palmitoyl-sn-glycerol 3-phosphate (n-C16:0) + Palmitoyl-ACP (n-C16:0ACP) -> acyl carrier protein + 1,2-dihexadecanoyl-sn-glycerol 3-phosphate  (cytosol)
   Genes: peg.569 [RMAR_RS02845] or peg.1870 [RMAR_RS09210]

10. CDP-diacylglycerol synthetase (n-C16:0), EC 2.7.7.41
   CTP + H+ + 1,2-dihexadecanoyl-sn-glycerol 3-phosphate -> CDP-1,2-dihexadecanoylglycerol + Diphosphate  (cytosol)
   Genes: peg.967 [RMAR_RS04775]

11. Phosphatidylglycerol synthase (n-C16:0), EC 2.7.8.5
   CDP-1,2-dihexadecanoylglycerol + Glycerol 3-phosphate -> CMP + H+ + Phosphatidylglycerophosphate (n-C16:0)  (cytosol)
   Genes: peg.2395 [RMAR_RS11845] or peg.2203 [RMAR_RS10885]

12. phosphatidylglycerol phosphate phosphatase (n-C16:0), EC 3.1.3.27
   H2O + Phosphatidylglycerophosphate (n-C16:0) -> Phosphatidylglycerol (n-C16:0) + Phosphate  (cytosol)
   Genes: peg.2199 [RMAR_RS10865]
   Note: Homology protein from Salinibacter is associated with lipid metabolism and comes up when seached for phosphatidylglycerophosphatase in Salinibacter in NCBI

13. Cardiolipin synthase (n-C16:0), EC 2.7.8.-
   2 Phosphatidylglycerol (n-C16:0) -> Diphosphatidylglycerol (n-C16:0) + Glycerol  (cytosol)

14. Phosphatidylserine syntase (n-C16:0), EC 2.7.8.8
   CDP-1,2-dihexadecanoylglycerol + L-Serine -> CMP + H+ + phosphatidylserine (n-C16:0)  (cytosol)
   Genes: peg.2016 [RMAR_RS09935]

15. Phosphatidylserine decarboxylase (n-C16:0), EC 4.1.1.65
   H+ + phosphatidylserine (n-C16:0) -> CO2 + phosphatidylethanolamine (n-C16:0)  (cytosol)
   Genes: peg.2017 [RMAR_RS09940]

16. glycerol-3-phosphate acyltransferase (n-C18:0), EC 2.3.1.15
   Glycerol 3-phosphate + Octadecanoyl-ACP (n-C18:0ACP) -> 1-Octadecanoyl-sn-glycerol 3-phosphate (n-C18:0) + acyl carrier protein  (cytosol)
   Genes: peg.1283 [RMAR_RS06325] and peg.2836 [RMAR_RS14050]

17. 1-octadecanoyl-sn-glycerol 3-phosphate O-acyltransferase (n-C18:0), EC 2.3.1.51
   1-Octadecanoyl-sn-glycerol 3-phosphate (n-C18:0) + Octadecanoyl-ACP (n-C18:0ACP) -> acyl carrier protein + 1,2-dioctadecanoyl-sn-glycerol 3-phosphate  (cytosol)
   Genes: peg.569 [RMAR_RS02845] or peg.1870 [RMAR_RS09210]

18. CDP-diacylglycerol synthetase (n-C18:0), EC 2.7.7.41
   CTP + H+ + 1,2-dioctadecanoyl-sn-glycerol 3-phosphate -> CDP-1,2-dioctadecanoylglycerol + Diphosphate  (cytosol)
   Genes: peg.967 [RMAR_RS04775]

19. Phosphatidylglycerol synthase (n-C18:0), EC 2.7.8.5
   CDP-1,2-dioctadecanoylglycerol + Glycerol 3-phosphate -> CMP + H+ + Phosphatidylglycerophosphate (n-C18:0)  (cytosol)
   Genes: peg.2395 [RMAR_RS11845] or peg.2203 [RMAR_RS10885]

20. phosphatidylglycerol phosphate phosphatase (n-C18:0), EC 3.1.3.27
   H2O + Phosphatidylglycerophosphate (n-C18:0) -> Phosphatidylglycerol (n-C18:0) + Phosphate  (cytosol)
   Genes: peg.2199 [RMAR_RS10865]
   Note: Homology protein from Salinibacter is associated with lipid metabolism and comes up when seached for phosphatidylglycerophosphatase in Salinibacter in NCBI

21. Cardiolipin synthase(n-C18:0), EC 2.7.8.-
   2 Phosphatidylglycerol (n-C18:0) -> Diphosphatidylglycerol (n-C18:0) + Glycerol  (cytosol)

22. Phosphatidylserine syntase (n-C18:0), EC 2.7.8.8
   CDP-1,2-dioctadecanoylglycerol + L-Serine -> CMP + H+ + phosphatidylserine (n-C18:0)  (cytosol)
   Genes: peg.2016 [RMAR_RS09935]

23. Phosphatidylserine decarboxylase (n-C18:0), EC 4.1.1.65
   H+ + phosphatidylserine (n-C18:0) -> CO2 + phosphatidylethanolamine (n-C18:0)  (cytosol)
   Genes: peg.2017 [RMAR_RS09940]

24. glycerol-3-phosphate acyltransferase (n-C15:0), EC 2.3.1.15
   Glycerol 3-phosphate + Pentadecanoyl-ACP (n-C15:0ACP) -> 1-Pentadecanoyl-sn-glycerol 3-phosphate (n-C15:0) + acyl carrier protein  (cytosol)
   Genes: peg.1283 [RMAR_RS06325] and peg.2836 [RMAR_RS14050]

25. 1-tetradecanoyl-sn-glycerol 3-phosphate O-acyltransferase (n-C15:0), EC 2.3.1.51
   1-Pentadecanoyl-sn-glycerol 3-phosphate (n-C15:0) + Pentadecanoyl-ACP (n-C15:0ACP) -> acyl carrier protein + 1,2-dipentadecanoyl-sn-glycerol 3-phosphate  (cytosol)
   Genes: peg.569 [RMAR_RS02845] or peg.1870 [RMAR_RS09210]

26. CDP-diacylglycerol synthetase (n-C15:0), EC 2.7.7.41
   CTP + H+ + 1,2-dipentadecanoyl-sn-glycerol 3-phosphate -> CDP-1,2-dipentadecanoylglycerol + Diphosphate  (cytosol)
   Genes: peg.967 [RMAR_RS04775]

27. Phosphatidylglycerol synthase (n-C15:0), EC 2.7.8.5
   CDP-1,2-dipentadecanoylglycerol + Glycerol 3-phosphate -> CMP + H+ + Phosphatidylglycerophosphate (n-C15:0)  (cytosol)
   Genes: peg.2395 [RMAR_RS11845] or peg.2203 [RMAR_RS10885]

28. phosphatidylglycerol phosphate phosphatase (n-C15:0), EC 3.1.3.27
   H2O + Phosphatidylglycerophosphate (n-C15:0) -> Phosphatidylglycerol (n-C15:0) + Phosphate  (cytosol)
   Genes: peg.2199 [RMAR_RS10865]
   Note: Homology protein from Salinibacter is associated with lipid metabolism and comes up when seached for phosphatidylglycerophosphatase in Salinibacter in NCBI

29. Cardiolipin synthase (n-C15:0), EC 2.7.8.-
   2 Phosphatidylglycerol (n-C15:0) -> Diphosphatidylglycerol (n-C15:0) + Glycerol  (cytosol)

30. Phosphatidylserine syntase (n-C15:0), EC 2.7.8.8
   CDP-1,2-dipentadecanoylglycerol + L-Serine -> CMP + H+ + phosphatidylserine (n-C15:0)  (cytosol)
   Genes: peg.2016 [RMAR_RS09935]

31. Phosphatidylserine decarboxylase (n-C15:0), EC 4.1.1.65
   H+ + phosphatidylserine (n-C15:0) -> CO2 + phosphatidylethanolamine (n-C15:0)  (cytosol)
   Genes: peg.2017 [RMAR_RS09940]

32. glycerol-3-phosphate acyltransferase (n-C17:0), EC 2.3.1.15
   Glycerol 3-phosphate + Heptadecanoyl-ACP (n-C17:0ACP) -> 1-Heptadecanoyl-sn-glycerol 3-phosphate (n-C17:0) + acyl carrier protein  (cytosol)
   Genes: peg.1283 [RMAR_RS06325] and peg.2836 [RMAR_RS14050]

33. 1-tetradecanoyl-sn-glycerol 3-phosphate O-acyltransferase (n-C17:0), EC 2.3.1.51
   1-Heptadecanoyl-sn-glycerol 3-phosphate (n-C17:0) + Heptadecanoyl-ACP (n-C17:0ACP) -> acyl carrier protein + 1,2-diheptadecanoyl-sn-glycerol 3-phosphate  (cytosol)
   Genes: peg.569 [RMAR_RS02845] or peg.1870 [RMAR_RS09210]

34. CDP-diacylglycerol synthetase (n-C17:0), EC 2.7.7.41
   CTP + H+ + 1,2-diheptadecanoyl-sn-glycerol 3-phosphate -> CDP-1,2-diheptadecanoylglycerol + Diphosphate  (cytosol)
   Genes: peg.967 [RMAR_RS04775]

35. Phosphatidylglycerol synthase (n-C17:0), EC 2.7.8.5
   CDP-1,2-diheptadecanoylglycerol + Glycerol 3-phosphate -> CMP + H+ + Phosphatidylglycerophosphate (n-C17:0)  (cytosol)
   Genes: peg.2395 [RMAR_RS11845] or peg.2203 [RMAR_RS10885]

36. phosphatidylglycerol phosphate phosphatase (n-C17:0), EC 3.1.3.27
   H2O + Phosphatidylglycerophosphate (n-C17:0) -> Phosphatidylglycerol (n-C17:0) + Phosphate  (cytosol)
   Genes: peg.2199 [RMAR_RS10865]
   Note: Homology protein from Salinibacter is associated with lipid metabolism and comes up when seached for phosphatidylglycerophosphatase in Salinibacter in NCBI

37. Cardiolipin synthase (n-C17:0), EC 2.7.8.-
   2 Phosphatidylglycerol (n-C17:0) -> Diphosphatidylglycerol (n-C17:0) + Glycerol  (cytosol)

38. Phosphatidylserine syntase (n-C17:0), EC 2.7.8.8
   CDP-1,2-diheptadecanoylglycerol + L-Serine -> CMP + H+ + phosphatidylserine (n-C17:0)  (cytosol)
   Genes: peg.2016 [RMAR_RS09935]

39. Phosphatidylserine decarboxylase (n-C17:0), EC 4.1.1.65
   H+ + phosphatidylserine (n-C17:0) -> CO2 + phosphatidylethanolamine (n-C17:0)  (cytosol)
   Genes: peg.2017 [RMAR_RS09940]

40. glycerol-3-phosphate acyltransferase (iso-C14:0), EC 2.3.1.15
   12-methyl-Tridecanoyl-ACP (iso-C14:0ACP) + Glycerol 3-phosphate -> 12-methyl-1-Tridecanoyl-sn-glycerol 3-phosphate (iso-C14:0) + acyl carrier protein  (cytosol)
   Genes: peg.1283 [RMAR_RS06325] and peg.2836 [RMAR_RS14050]

41. 1-tetradecanoyl-sn-glycerol 3-phosphate O-acyltransferase (iso-C14:0), EC 2.3.1.51
   12-methyl-1-Tridecanoyl-sn-glycerol 3-phosphate (iso-C14:0) + 12-methyl-Tridecanoyl-ACP (iso-C14:0ACP) -> acyl carrier protein + 1,2-iso-ditetradecanoyl-sn-glycerol 3-phosphate  (cytosol)
   Genes: peg.569 [RMAR_RS02845] or peg.1870 [RMAR_RS09210]

42. CDP-diacylglycerol synthetase (i-C14:0), EC 2.7.7.41
   CTP + H+ + 1,2-iso-ditetradecanoyl-sn-glycerol 3-phosphate -> CDP-1,2-iso-ditetradecanoylglycerol + Diphosphate  (cytosol)
   Genes: peg.967 [RMAR_RS04775]

43. Phosphatidylglycerol synthase (i-C14:0), EC 2.7.8.5
   CDP-1,2-iso-ditetradecanoylglycerol + Glycerol 3-phosphate -> CMP + H+ + Phosphatidylglycerophosphate (i-C14:0)  (cytosol)
   Genes: peg.2395 [RMAR_RS11845] or peg.2203 [RMAR_RS10885]

44. phosphatidylglycerol phosphate phosphatase (i-C14:0), EC 3.1.3.27
   H2O + Phosphatidylglycerophosphate (i-C14:0) -> Phosphatidylglycerol (i-C14:0) + Phosphate  (cytosol)
   Genes: peg.2199 [RMAR_RS10865]
   Note: Homology protein from Salinibacter is associated with lipid metabolism and comes up when seached for phosphatidylglycerophosphatase in Salinibacter in NCBI

45. Cardiolipin synthase (i-C14:0), EC 2.7.8.-
   2 Phosphatidylglycerol (i-C14:0) -> Diphosphatidylglycerol (i-C14:0) + Glycerol  (cytosol)

46. Phosphatidylserine syntase (i-C14:0), EC 2.7.8.8
   CDP-1,2-iso-ditetradecanoylglycerol + L-Serine -> CMP + H+ + phosphatidylserine (i-C14:0)  (cytosol)
   Genes: peg.2016 [RMAR_RS09935]

47. Phosphatidylserine decarboxylase (i-C14:0), EC 4.1.1.65
   H+ + phosphatidylserine (i-C14:0) -> CO2 + phosphatidylethanolamine (i-C14:0)  (cytosol)
   Genes: peg.2017 [RMAR_RS09940]

48. glycerol-3-phosphate acyltransferase (iso-C16:0), EC 2.3.1.15
   14-methyl-Pentadecanoyl-ACP (iso-C16:0ACP) + Glycerol 3-phosphate -> 14-methyl-1-Pentadecanoyl-sn-glycerol 3-phosphate (iso-C16:0) + acyl carrier protein  (cytosol)
   Genes: peg.1283 [RMAR_RS06325] and peg.2836 [RMAR_RS14050]

49. 1-tetradecanoyl-sn-glycerol 3-phosphate O-acyltransferase (iso-C16:0), EC 2.3.1.51
   14-methyl-1-Pentadecanoyl-sn-glycerol 3-phosphate (iso-C16:0) + 14-methyl-Pentadecanoyl-ACP (iso-C16:0ACP) -> acyl carrier protein + 1,2-iso-dihexadecanoyl-sn-glycerol 3-phosphate  (cytosol)
   Genes: peg.569 [RMAR_RS02845] or peg.1870 [RMAR_RS09210]

50. CDP-diacylglycerol synthetase (i-C16:0), EC 2.7.7.41
   CTP + H+ + 1,2-iso-dihexadecanoyl-sn-glycerol 3-phosphate -> CDP-1,2-iso-dihexadecanoylglycerol + Diphosphate  (cytosol)
   Genes: peg.967 [RMAR_RS04775]

51. Phosphatidylglycerol synthase (i-C16:0), EC 2.7.8.5
   CDP-1,2-iso-dihexadecanoylglycerol + Glycerol 3-phosphate -> CMP + H+ + Phosphatidylglycerophosphate (i-C16:0)  (cytosol)
   Genes: peg.2395 [RMAR_RS11845] or peg.2203 [RMAR_RS10885]

52. phosphatidylglycerol phosphate phosphatase (i-C16:0), EC 3.1.3.27
   H2O + Phosphatidylglycerophosphate (i-C16:0) -> Phosphatidylglycerol (i-C16:0) + Phosphate  (cytosol)
   Genes: peg.2199 [RMAR_RS10865]
   Note: Homology protein from Salinibacter is associated with lipid metabolism and comes up when seached for phosphatidylglycerophosphatase in Salinibacter in NCBI

53. Cardiolipin synthase (i-C16:0), EC 2.7.8.-
   2 Phosphatidylglycerol (i-C16:0) -> Diphosphatidylglycerol (i-C16:0) + Glycerol  (cytosol)

54. Phosphatidylserine syntase (i-C16:0), EC 2.7.8.8
   CDP-1,2-iso-dihexadecanoylglycerol + L-Serine -> CMP + H+ + phosphatidylserine (i-C16:0)  (cytosol)
   Genes: peg.2016 [RMAR_RS09935]

55. Phosphatidylserine decarboxylase (i-C16:0), EC 4.1.1.65
   H+ + phosphatidylserine (i-C16:0) -> CO2 + phosphatidylethanolamine (i-C16:0)  (cytosol)
   Genes: peg.2017 [RMAR_RS09940]

56. glycerol-3-phosphate acyltransferase (iso-C18:0), EC 2.3.1.15
   16-methyl-Heptadecanoyl-ACP (iso-C18:0ACP) + Glycerol 3-phosphate -> 16-methyl-1-Heptadecanoyl-sn-glycerol 3-phosphate (iso-C18:0) + acyl carrier protein  (cytosol)
   Genes: peg.1283 [RMAR_RS06325] and peg.2836 [RMAR_RS14050]

57. 1-tetradecanoyl-sn-glycerol 3-phosphate O-acyltransferase (iso-C18:0), EC 2.3.1.51
   16-methyl-1-Heptadecanoyl-sn-glycerol 3-phosphate (iso-C18:0) + 16-methyl-Heptadecanoyl-ACP (iso-C18:0ACP) -> acyl carrier protein + 1,2-iso-dioctadecanoyl-sn-glycerol 3-phosphate  (cytosol)
   Genes: peg.569 [RMAR_RS02845] or peg.1870 [RMAR_RS09210]

58. CDP-diacylglycerol synthetase (i-C18:0), EC 2.7.7.41
   CTP + H+ + 1,2-iso-dioctadecanoyl-sn-glycerol 3-phosphate -> CDP-1,2-iso-dioctadecanoylglycerol + Diphosphate  (cytosol)
   Genes: peg.967 [RMAR_RS04775]

59. Phosphatidylglycerol synthase (i-C18:0), EC 2.7.8.5
   CDP-1,2-iso-dioctadecanoylglycerol + Glycerol 3-phosphate -> CMP + H+ + Phosphatidylglycerophosphate (i-C18:0)  (cytosol)
   Genes: peg.2395 [RMAR_RS11845] or peg.2203 [RMAR_RS10885]

60. phosphatidylglycerol phosphate phosphatase (i-C18:0), EC 3.1.3.27
   H2O + Phosphatidylglycerophosphate (i-C18:0) -> Phosphatidylglycerol (i-C18:0) + Phosphate  (cytosol)
   Genes: peg.2199 [RMAR_RS10865]
   Note: Homology protein from Salinibacter is associated with lipid metabolism and comes up when seached for phosphatidylglycerophosphatase in Salinibacter in NCBI

61. Cardiolipin synthase (i-C18:0), EC 2.7.8.-
   2 Phosphatidylglycerol (i-C18:0) -> Diphosphatidylglycerol (i-C18:0) + Glycerol  (cytosol)

62. Phosphatidylserine syntase (i-C18:0), EC 2.7.8.8
   CDP-1,2-iso-dioctadecanoylglycerol + L-Serine -> CMP + H+ + phosphatidylserine (i-C18:0)  (cytosol)
   Genes: peg.2016 [RMAR_RS09935]

63. Phosphatidylserine decarboxylase (i-C18:0), EC 4.1.1.65
   H+ + phosphatidylserine (i-C18:0) -> CO2 + phosphatidylethanolamine (i-C18:0)  (cytosol)
   Genes: peg.2017 [RMAR_RS09940]

64. glycerol-3-phosphate acyltransferase (iso-C15:0), EC 2.3.1.15
   13-methyl-Myristoyl-ACP (iso-C15:0ACP) + Glycerol 3-phosphate -> 13-methyl-1-Myristoyl-sn-glycerol 3-phosphate (iso-C15:0) + acyl carrier protein  (cytosol)
   Genes: peg.1283 [RMAR_RS06325] and peg.2836 [RMAR_RS14050]

65. 1-tetradecanoyl-sn-glycerol 3-phosphate O-acyltransferase (iso-C15:0), EC 2.3.1.51
   13-methyl-1-Myristoyl-sn-glycerol 3-phosphate (iso-C15:0) + 13-methyl-Myristoyl-ACP (iso-C15:0ACP) -> acyl carrier protein + 1,2-iso-dipentadecanoyl-sn-glycerol 3-phosphate  (cytosol)
   Genes: peg.569 [RMAR_RS02845] or peg.1870 [RMAR_RS09210]

66. CDP-diacylglycerol synthetase (i-C15:0), EC 2.7.7.41
   CTP + H+ + 1,2-iso-dipentadecanoyl-sn-glycerol 3-phosphate -> CDP-1,2-iso-dipentadecanoylglycerol + Diphosphate  (cytosol)
   Genes: peg.967 [RMAR_RS04775]

67. Phosphatidylglycerol synthase (i-C15:0), EC 2.7.8.5
   CDP-1,2-iso-dipentadecanoylglycerol + Glycerol 3-phosphate -> CMP + H+ + Phosphatidylglycerophosphate (i-C15:0)  (cytosol)
   Genes: peg.2395 [RMAR_RS11845] or peg.2203 [RMAR_RS10885]

68. phosphatidylglycerol phosphate phosphatase (i-C15:0), EC 3.1.3.27
   H2O + Phosphatidylglycerophosphate (i-C15:0) -> Phosphatidylglycerol (i-C15:0) + Phosphate  (cytosol)
   Genes: peg.2199 [RMAR_RS10865]
   Note: Homology protein from Salinibacter is associated with lipid metabolism and comes up when seached for phosphatidylglycerophosphatase in Salinibacter in NCBI

69. Cardiolipin synthase (i-C15:0), EC 2.7.8.-
   2 Phosphatidylglycerol (i-C15:0) -> Diphosphatidylglycerol (i-C15:0) + Glycerol  (cytosol)

70. Phosphatidylserine syntase (i-C15:0), EC 2.7.8.8
   CDP-1,2-iso-dipentadecanoylglycerol + L-Serine -> CMP + H+ + phosphatidylserine (i-C15:0)  (cytosol)
   Genes: peg.2016 [RMAR_RS09935]

71. Phosphatidylserine decarboxylase (i-C15:0), EC 4.1.1.65
   H+ + phosphatidylserine (i-C15:0) -> CO2 + phosphatidylethanolamine (i-C15:0)  (cytosol)
   Genes: peg.2017 [RMAR_RS09940]

72. glycerol-3-phosphate acyltransferase (iso-C17:0), EC 2.3.1.15
   15-methyl-Palmitoyl-ACP (iso-C17:0ACP) + Glycerol 3-phosphate -> 15-methyl-1-Palmitoyl-sn-glycerol 3-phosphate (iso-C17:0) + acyl carrier protein  (cytosol)
   Genes: peg.1283 [RMAR_RS06325] and peg.2836 [RMAR_RS14050]

73. 1-tetradecanoyl-sn-glycerol 3-phosphate O-acyltransferase (iso-C17:0), EC 2.3.1.51
   15-methyl-1-Palmitoyl-sn-glycerol 3-phosphate (iso-C17:0) + 15-methyl-Palmitoyl-ACP (iso-C17:0ACP) -> acyl carrier protein + 1,2-iso-diheptadecanoyl-sn-glycerol 3-phosphate  (cytosol)
   Genes: peg.569 [RMAR_RS02845] or peg.1870 [RMAR_RS09210]

74. CDP-diacylglycerol synthetase (i-C17:0), EC 2.7.7.41
   CTP + H+ + 1,2-iso-diheptadecanoyl-sn-glycerol 3-phosphate -> CDP-1,2-iso-diheptadecanoylglycerol + Diphosphate  (cytosol)
   Genes: peg.967 [RMAR_RS04775]

75. Phosphatidylglycerol synthase (i-C17:0), EC 2.7.8.5
   CDP-1,2-iso-diheptadecanoylglycerol + Glycerol 3-phosphate -> CMP + H+ + Phosphatidylglycerophosphate (i-C17:0)  (cytosol)
   Genes: peg.2395 [RMAR_RS11845] or peg.2203 [RMAR_RS10885]

76. phosphatidylglycerol phosphate phosphatase (i-C17:0), EC 3.1.3.27
   H2O + Phosphatidylglycerophosphate (i-C17:0) -> Phosphatidylglycerol (i-C17:0) + Phosphate  (cytosol)
   Genes: peg.2199 [RMAR_RS10865]
   Note: Homology protein from Salinibacter is associated with lipid metabolism and comes up when seached for phosphatidylglycerophosphatase in Salinibacter in NCBI

77. Cardiolipin synthase (i-C17:0), EC 2.7.8.-
   2 Phosphatidylglycerol (i-C17:0) -> Diphosphatidylglycerol (i-C17:0) + Glycerol  (cytosol)

78. Phosphatidylserine syntase (i-C17:0), EC 2.7.8.8
   CDP-1,2-iso-diheptadecanoylglycerol + L-Serine -> CMP + H+ + phosphatidylserine (i-C17:0)  (cytosol)
   Genes: peg.2016 [RMAR_RS09935]

79. Phosphatidylserine decarboxylase (i-C17:0), EC 4.1.1.65
   H+ + phosphatidylserine (i-C17:0) -> CO2 + phosphatidylethanolamine (i-C17:0)  (cytosol)
   Genes: peg.2017 [RMAR_RS09940]

80. glycerol-3-phosphate acyltransferase (iso-C19:0), EC 2.3.1.15
   17-methyl-Octadecanoyl-ACP (iso-C19:0ACP) + Glycerol 3-phosphate -> 17-methyl-1-Octadecanoyl-sn-glycerol 3-phosphate (iso-C19:0) + acyl carrier protein  (cytosol)
   Genes: peg.1283 [RMAR_RS06325] and peg.2836 [RMAR_RS14050]

81. 1-tetradecanoyl-sn-glycerol 3-phosphate O-acyltransferase (iso-C19:0), EC 2.3.1.51
   17-methyl-1-Octadecanoyl-sn-glycerol 3-phosphate (iso-C19:0) + 17-methyl-Octadecanoyl-ACP (iso-C19:0ACP) -> acyl carrier protein + 1,2-iso-dinonadecanoyl-sn-glycerol 3-phosphate  (cytosol)
   Genes: peg.569 [RMAR_RS02845] or peg.1870 [RMAR_RS09210]

82. CDP-diacylglycerol synthetase (i-C19:0), EC 2.7.7.41
   CTP + H+ + 1,2-iso-dinonadecanoyl-sn-glycerol 3-phosphate -> CDP-1,2-iso-dinonadecanoylglycerol + Diphosphate  (cytosol)
   Genes: peg.967 [RMAR_RS04775]

83. Phosphatidylglycerol synthase (i-C19:0), EC 2.7.8.5
   CDP-1,2-iso-dinonadecanoylglycerol + Glycerol 3-phosphate -> CMP + H+ + Phosphatidylglycerophosphate (i-C19:0)  (cytosol)
   Genes: peg.2395 [RMAR_RS11845] or peg.2203 [RMAR_RS10885]

84. phosphatidylglycerol phosphate phosphatase (i-C19:0), EC 3.1.3.27
   H2O + Phosphatidylglycerophosphate (i-C19:0) -> Phosphatidylglycerol (i-C19:0) + Phosphate  (cytosol)
   Genes: peg.2199 [RMAR_RS10865]
   Note: Homology protein from Salinibacter is associated with lipid metabolism and comes up when seached for phosphatidylglycerophosphatase in Salinibacter in NCBI

85. Cardiolipin synthase (i-C19:0), EC 2.7.8.-
   2 Phosphatidylglycerol (i-C19:0) -> Diphosphatidylglycerol (i-C19:0) + Glycerol  (cytosol)

86. Phosphatidylserine syntase (i-C19:0), EC 2.7.8.8
   CDP-1,2-iso-dinonadecanoylglycerol + L-Serine -> CMP + H+ + phosphatidylserine (i-C19:0)  (cytosol)
   Genes: peg.2016 [RMAR_RS09935]

87. Phosphatidylserine decarboxylase (i-C19:0), EC 4.1.1.65
   H+ + phosphatidylserine (i-C19:0) -> CO2 + phosphatidylethanolamine (i-C19:0)  (cytosol)
   Genes: peg.2017 [RMAR_RS09940]

88. glycerol-3-phosphate acyltransferase (Anteiso-C15:0), EC 2.3.1.15
   12-methyl-Myristoyl-ACP (anteiso-C15:0ACP) + Glycerol 3-phosphate -> 12-methyl-1-Myristoyl-sn-glycerol 3-phosphate (anteiso-C15:0) + acyl carrier protein  (cytosol)
   Genes: peg.1283 [RMAR_RS06325] and peg.2836 [RMAR_RS14050]

89. 1-tetradecanoyl-sn-glycerol 3-phosphate O-acyltransferase (Anteiso-C15:0), EC 2.3.1.51
   12-methyl-1-Myristoyl-sn-glycerol 3-phosphate (anteiso-C15:0) + 12-methyl-Myristoyl-ACP (anteiso-C15:0ACP) -> acyl carrier protein + 1,2-anteiso-dipentadecanoyl-sn-glycerol 3-phosphate  (cytosol)
   Genes: peg.569 [RMAR_RS02845] or peg.1870 [RMAR_RS09210]

90. CDP-diacylglycerol synthetase (a-C15:0), EC 2.7.7.41
   CTP + H+ + 1,2-anteiso-dipentadecanoyl-sn-glycerol 3-phosphate -> CDP-1,2-anteiso-dipentadecanoylglycerol + Diphosphate  (cytosol)
   Genes: peg.967 [RMAR_RS04775]

91. Phosphatidylglycerol synthase (a-C15:0), EC 2.7.8.5
   CDP-1,2-anteiso-dipentadecanoylglycerol + Glycerol 3-phosphate -> CMP + H+ + Phosphatidylglycerophosphate (a-C15:0)  (cytosol)
   Genes: peg.2395 [RMAR_RS11845] or peg.2203 [RMAR_RS10885]

92. phosphatidylglycerol phosphate phosphatase (a-C15:0), EC 3.1.3.27
   H2O + Phosphatidylglycerophosphate (a-C15:0) -> Phosphatidylglycerol (a-C15:0) + Phosphate  (cytosol)
   Genes: peg.2199 [RMAR_RS10865]
   Note: Homology protein from Salinibacter is associated with lipid metabolism and comes up when seached for phosphatidylglycerophosphatase in Salinibacter in NCBI

93. Cardiolipin synthase (a-C15:0), EC 2.7.8.-
   2 Phosphatidylglycerol (a-C15:0) -> Diphosphatidylglycerol (a-C15:0) + Glycerol  (cytosol)

94. Phosphatidylserine syntase (a-C15:0), EC 2.7.8.8
   CDP-1,2-anteiso-dipentadecanoylglycerol + L-Serine -> CMP + H+ + phosphatidylserine (a-C15:0)  (cytosol)
   Genes: peg.2016 [RMAR_RS09935]

95. Phosphatidylserine decarboxylase (a-C15:0), EC 4.1.1.65
   H+ + phosphatidylserine (a-C15:0) -> CO2 + phosphatidylethanolamine (a-C15:0)  (cytosol)
   Genes: peg.2017 [RMAR_RS09940]

96. glycerol-3-phosphate acyltransferase (Anteiso-C17:0), EC 2.3.1.15
   14-methyl-Palmitoyl-ACP (anteiso-C17:0ACP) + Glycerol 3-phosphate -> 14-methyl-1-Palmitoyl-sn-glycerol 3-phosphate (anteiso-C17:0) + acyl carrier protein  (cytosol)
   Genes: peg.1283 [RMAR_RS06325] and peg.2836 [RMAR_RS14050]

97. 1-tetradecanoyl-sn-glycerol 3-phosphate O-acyltransferase (Anteiso-C17:0), EC 2.3.1.51
   14-methyl-1-Palmitoyl-sn-glycerol 3-phosphate (anteiso-C17:0) + 14-methyl-Palmitoyl-ACP (anteiso-C17:0ACP) -> acyl carrier protein + 1,2-anteiso-diheptadecanoyl-sn-glycerol 3-phosphate  (cytosol)
   Genes: peg.569 [RMAR_RS02845] or peg.1870 [RMAR_RS09210]

98. CDP-diacylglycerol synthetase (a-C17:0), EC 2.7.7.41
   CTP + H+ + 1,2-anteiso-diheptadecanoyl-sn-glycerol 3-phosphate -> CDP-1,2-anteiso-diheptadecanoylglycerol + Diphosphate  (cytosol)
   Genes: peg.967 [RMAR_RS04775]

99. Phosphatidylglycerol synthase (a-C17:0), EC 2.7.8.5
   CDP-1,2-anteiso-diheptadecanoylglycerol + Glycerol 3-phosphate -> CMP + H+ + Phosphatidylglycerophosphate (a-C17:0)  (cytosol)
   Genes: peg.2395 [RMAR_RS11845] or peg.2203 [RMAR_RS10885]

100. phosphatidylglycerol phosphate phosphatase (a-C17:0), EC 3.1.3.27
   H2O + Phosphatidylglycerophosphate (a-C17:0) -> Phosphatidylglycerol (a-C17:0) + Phosphate  (cytosol)
   Genes: peg.2199 [RMAR_RS10865]
   Note: Homology protein from Salinibacter is associated with lipid metabolism and comes up when seached for phosphatidylglycerophosphatase in Salinibacter in NCBI

101. Cardiolipin synthase (a-C17:0), EC 2.7.8.-
   2 Phosphatidylglycerol (a-C17:0) -> Diphosphatidylglycerol (a-C17:0) + Glycerol  (cytosol)

102. Phosphatidylserine syntase (a-C17:0), EC 2.7.8.8
   CDP-1,2-anteiso-diheptadecanoylglycerol + L-Serine -> CMP + H+ + phosphatidylserine (a-C17:0)  (cytosol)
   Genes: peg.2016 [RMAR_RS09935]

103. Phosphatidylserine decarboxylase (a-C17:0), EC 4.1.1.65
   H+ + phosphatidylserine (a-C17:0) -> CO2 + phosphatidylethanolamine (a-C17:0)  (cytosol)
   Genes: peg.2017 [RMAR_RS09940]

104. glycerol-3-phosphate acyltransferase (Anteiso-C19:0), EC 2.3.1.15
   16-methyl-Octadecanoyl-ACP (anteiso-C19:0ACP) + Glycerol 3-phosphate -> 16-methyl-1-Octadecanoyl-sn-glycerol 3-phosphate (anteiso-C19:0) + acyl carrier protein  (cytosol)
   Genes: peg.1283 [RMAR_RS06325] and peg.2836 [RMAR_RS14050]

105. 1-tetradecanoyl-sn-glycerol 3-phosphate O-acyltransferase (Anteiso-C19:0), EC 2.3.1.51
   16-methyl-1-Octadecanoyl-sn-glycerol 3-phosphate (anteiso-C19:0) + 16-methyl-Octadecanoyl-ACP (anteiso-C19:0ACP) -> acyl carrier protein + 1,2-anteiso-dinonadecanoyl-sn-glycerol 3-phosphate  (cytosol)
   Genes: peg.569 [RMAR_RS02845] or peg.1870 [RMAR_RS09210]

106. CDP-diacylglycerol synthetase (a-C19:0), EC 2.7.7.41
   CTP + H+ + 1,2-anteiso-dinonadecanoyl-sn-glycerol 3-phosphate -> CDP-1,2-anteiso-dinonadecanoylglycerol + Diphosphate  (cytosol)
   Genes: peg.967 [RMAR_RS04775]

107. Phosphatidylglycerol synthase (a-C19:0), EC 2.7.8.5
   CDP-1,2-anteiso-dinonadecanoylglycerol + Glycerol 3-phosphate -> CMP + H+ + Phosphatidylglycerophosphate (a-C19:0)  (cytosol)
   Genes: peg.2395 [RMAR_RS11845] or peg.2203 [RMAR_RS10885]

108. phosphatidylglycerol phosphate phosphatase (a-C19:0), EC 3.1.3.27
   H2O + Phosphatidylglycerophosphate (a-C19:0) -> Phosphatidylglycerol (a-C19:0) + Phosphate  (cytosol)
   Genes: peg.2199 [RMAR_RS10865]
   Note: Homology protein from Salinibacter is associated with lipid metabolism and comes up when seached for phosphatidylglycerophosphatase in Salinibacter in NCBI

109. Cardiolipin synthase (a-C19:0), EC 2.7.8.-
   2 Phosphatidylglycerol (a-C19:0) -> Diphosphatidylglycerol (a-C19:0) + Glycerol  (cytosol)

110. Phosphatidylserine syntase (a-C19:0), EC 2.7.8.8
   CDP-1,2-anteiso-dinonadecanoylglycerol + L-Serine -> CMP + H+ + phosphatidylserine (a-C19:0)  (cytosol)
   Genes: peg.2016 [RMAR_RS09935]

111. Phosphatidylserine decarboxylase (a-C19:0), EC 4.1.1.65
   H+ + phosphatidylserine (a-C19:0) -> CO2 + phosphatidylethanolamine (a-C19:0)  (cytosol)
   Genes: peg.2017 [RMAR_RS09940]

112. glycerol-3-phosphate dehydrogenase (NAD), EC 1.1.1.94
   Glycerol 3-phosphate + Nicotinamide adenine dinucleotide <-> Dihydroxyacetone phosphate + H+ + Nicotinamide adenine dinucleotide - reduced  (cytosol)
   Genes: peg.1284 [RMAR_RS06330]

113. Phosphatidylserine syntase (n-C14:0)
   CDP-1,2-ditetradecanoylglycerol + L-Serine -> CMP + H+ + phosphatidylserine (n-C14:0)  (cytosol)
   Genes: peg.2016 [RMAR_RS09935]

114. Phosphatidylserine decarboxylase (n-C14:0)
   H+ + phosphatidylserine (n-C14:0) -> CO2 + phosphatidylethanolamine (n-C14:0)  (cytosol)
   Genes: peg.2017 [RMAR_RS09940]